AGORA 1.03 Eubacterium ventriosum ATCC 27560: Fatty acid synthesis
Organism: Eubacterium ventriosum ATCC 27560
102 reactions and 11 genes.

1. 3-oxoacyl-[acyl-carrier-protein] synthase (n-C10:0), EC 2.3.1.86
   H+ + Malonyl-[acyl-carrier protein] + Octanoyl-ACP (n-C8:0ACP) -> 3-Oxodecanoyl-[acyl-carrier protein] + acyl carrier protein + CO2  (cytosol)
   Genes: 411463.4.peg.877 and 411463.4.peg.882

2. 3-oxoacyl-[acyl-carrier-protein] reductase (n-C10:0), EC 1.1.1.100, 2.3.1.-, 2.3.1.85
   3-Oxodecanoyl-[acyl-carrier protein] + H+ + NADPH <-> (R)-3-Hydroxydecanoyl-[acyl-carrier protein] + NADP+  (cytosol)
   Genes: 411463.4.peg.1523 or 411463.4.peg.2254 or 411463.4.peg.854 or 411463.4.peg.881

3. 3-hydroxyacyl-[acyl-carrier-protein] dehydratase (n-C10:0), EC 2.3.1.-, 2.3.1.85, 2.3.1.86
   (R)-3-Hydroxydecanoyl-[acyl-carrier protein] -> H2O + trans-Dec-2-enoyl-[acyl-carrier protein]  (cytosol)
   Genes: 411463.4.peg.884

4. acyl-[acyl-carrier-protein] synthetase  (n-C12:0), EC 6.2.1.
   acyl carrier protein + ATP + laurate -> AMP + Dodecanoyl-ACP (n-C12:0ACP) + Diphosphate  (cytosol)

5. 3-oxoacyl-[acyl-carrier-protein] synthase (n-C14:0), EC 2.3.1.86
   Dodecanoyl-ACP (n-C12:0ACP) + H+ + Malonyl-[acyl-carrier protein] -> 3-Oxotetradecanoyl-[acyl-carrier protein] + acyl carrier protein + CO2  (cytosol)
   Genes: 411463.4.peg.877 and 411463.4.peg.882

6. 3-oxoacyl-[acyl-carrier-protein] reductase (n-C14:0), EC 1.1.1.100, 2.3.1.-, 2.3.1.85
   3-Oxotetradecanoyl-[acyl-carrier protein] + H+ + NADPH <-> (R)-3-Hydroxytetradecanoyl-[acyl-carrier protein] + NADP+  (cytosol)
   Genes: 411463.4.peg.1523 or 411463.4.peg.2254 or 411463.4.peg.854 or 411463.4.peg.881

7. 3-hydroxyacyl-[acyl-carrier-protein] dehydratase (n-C14:0), EC 2.3.1.-, 2.3.1.85, 2.3.1.86
   (R)-3-Hydroxytetradecanoyl-[acyl-carrier protein] -> H2O + trans-Tetradec-2-enoyl-[acyl-carrier protein]  (cytosol)
   Genes: 411463.4.peg.884

8. 10-methyl-undecanoyl-ACPmalonyl-[acyl-carrier-protein] C-acyltransferase (decarboxylating)
   10-methyl-undecanoyl-ACP + H+ + Malonyl-[acyl-carrier protein] -> 12-methyl-3-oxo-tridecanoyl-ACP + acyl carrier protein + CO2  (cytosol)
   Genes: 411463.4.peg.877 and 411463.4.peg.882

9. 12-methyl-3-oxo-tridecanoyl-ACPNADP+ oxidoreductase
   12-methyl-3-oxo-tridecanoyl-ACP + H+ + NADPH <-> 12-methyl-3-hydroxy-tridecanoyl-ACP + NADP+  (cytosol)
   Genes: 411463.4.peg.1523 or 411463.4.peg.2254 or 411463.4.peg.854 or 411463.4.peg.881

10. 12-methyl-3-hydroxy-tridecanoyl-ACP hydro-lyase
   12-methyl-3-hydroxy-tridecanoyl-ACP -> 12-methyl-trans-tridec-2-enoyl-ACP + H2O  (cytosol)
   Genes: 411463.4.peg.884

11. 10-methyl-dodecanoyl-ACPmalonyl-[acyl-carrier-protein] C-acyltransferase (decarboxylating)
   10-methyl-dodecanoyl-ACP + H+ + Malonyl-[acyl-carrier protein] -> 12-methyl-3-oxo-tetra-decanoyl-ACP + acyl carrier protein + CO2  (cytosol)
   Genes: 411463.4.peg.877 and 411463.4.peg.882

12. 12-methyl-3-oxo-tetra-decanoyl-ACPNADP+ oxidoreductase
   12-methyl-3-oxo-tetra-decanoyl-ACP + H+ + NADPH <-> 12-methyl-3-hydroxy-tetra-decanoyl-ACP + NADP+  (cytosol)
   Genes: 411463.4.peg.1523 or 411463.4.peg.2254 or 411463.4.peg.854 or 411463.4.peg.881

13. 12-methyl-3-hydroxy-tetra-decanoyl-ACP hydro-lyase
   12-methyl-3-hydroxy-tetra-decanoyl-ACP -> 12-methyl-trans-tetra-dec-2-enoyl-ACP + H2O  (cytosol)
   Genes: 411463.4.peg.884

14. 11-methyl-dodecanoyl-ACPmalonyl-[acyl-carrier-protein] C-acyltransferase (decarboxylating)
   11-methyl-dodecanoyl-ACP + H+ + Malonyl-[acyl-carrier protein] -> 13-methyl-3-oxo-tetra-decanoyl-ACP + acyl carrier protein + CO2  (cytosol)
   Genes: 411463.4.peg.877 and 411463.4.peg.882

15. 13-methyl-3-oxo-tetra-decanoyl-ACPNADP+ oxidoreductase
   13-methyl-3-oxo-tetra-decanoyl-ACP + H+ + NADPH <-> 13-methyl-3-hydroxy-tetra-decanoyl-ACP + NADP+  (cytosol)
   Genes: 411463.4.peg.1523 or 411463.4.peg.2254 or 411463.4.peg.854 or 411463.4.peg.881

16. 13-methyl-3-hydroxy-tetra-decanoyl-ACP hydro-lyase
   13-methyl-3-hydroxy-tetra-decanoyl-ACP -> 13-methyl-trans-tetra-dec-2-enoyl-ACP + H2O  (cytosol)
   Genes: 411463.4.peg.884

17. 3-oxoacyl-[acyl-carrier-protein] synthase (n-C12:0), EC 2.3.1.86
   Decanoyl-ACP (n-C10:0ACP) + H+ + Malonyl-[acyl-carrier protein] -> 3-Oxododecanoyl-[acyl-carrier protein] + acyl carrier protein + CO2  (cytosol)
   Genes: 411463.4.peg.877 and 411463.4.peg.882

18. 3-oxoacyl-[acyl-carrier-protein] reductase (n-C12:0), EC 1.1.1.100, 2.3.1.-, 2.3.1.85
   3-Oxododecanoyl-[acyl-carrier protein] + H+ + NADPH <-> (R)-3-Hydroxydodecanoyl-[acyl-carrier protein] + NADP+  (cytosol)
   Genes: 411463.4.peg.1523 or 411463.4.peg.2254 or 411463.4.peg.854 or 411463.4.peg.881

19. 3-hydroxyacyl-[acyl-carrier-protein] dehydratase (n-C12:0), EC 2.3.1.-, 2.3.1.85, 2.3.1.86
   (R)-3-Hydroxydodecanoyl-[acyl-carrier protein] -> H2O + trans-Dodec-2-enoyl-[acyl-carrier protein]  (cytosol)
   Genes: 411463.4.peg.884

20. 12-methyl-tridecanoyl-ACPmalonyl-[acyl-carrier-protein] C-acyltransferase (decarboxylating)
   12-methyl-tridecanoyl-ACP + H+ + Malonyl-[acyl-carrier protein] -> 14-methyl-3-oxo-pentadecanoyl-ACP + acyl carrier protein + CO2  (cytosol)
   Genes: 411463.4.peg.877 and 411463.4.peg.882

21. 14-methyl-3-oxo-pentadecanoyl-ACPNADP+ oxidoreductase
   14-methyl-3-oxo-pentadecanoyl-ACP + H+ + NADPH <-> 14-methyl-3-hydroxy-pentadecanoyl-ACP + NADP+  (cytosol)
   Genes: 411463.4.peg.1523 or 411463.4.peg.2254 or 411463.4.peg.854 or 411463.4.peg.881

22. 14-methyl-3-hydroxy-pentadecanoyl-ACP hydro-lyase
   14-methyl-3-hydroxy-pentadecanoyl-ACP -> 14-methyl-trans-pentadec-2-enoyl-ACP + H2O  (cytosol)
   Genes: 411463.4.peg.884

23. 12-methyl-tetra-decanoyl-ACPmalonyl-[acyl-carrier-protein] C-acyltransferase (decarboxylating)
   12-methyl-tetra-decanoyl-ACP + H+ + Malonyl-[acyl-carrier protein] -> 14-methyl-3-oxo-hexa-decanoyl-ACP + acyl carrier protein + CO2  (cytosol)
   Genes: 411463.4.peg.877 and 411463.4.peg.882

24. 14-methyl-3-oxo-hexa-decanoyl-ACPNADP+ oxidoreductase
   14-methyl-3-oxo-hexa-decanoyl-ACP + H+ + NADPH <-> 14-methyl-3-hydroxy-hexa-decanoyl-ACP + NADP+  (cytosol)
   Genes: 411463.4.peg.1523 or 411463.4.peg.2254 or 411463.4.peg.854 or 411463.4.peg.881

25. 14-methyl-3-hydroxy-hexa-decanoyl-ACP hydro-lyase
   14-methyl-3-hydroxy-hexa-decanoyl-ACP -> 14-methyl-trans-hexa-dec-2-enoyl-ACP + H2O  (cytosol)
   Genes: 411463.4.peg.884

26. 13-methyl-tetra-decanoyl-ACPmalonyl-[acyl-carrier-protein] C-acyltransferase (decarboxylating)
   13-methyl-tetra-decanoyl-ACP + H+ + Malonyl-[acyl-carrier protein] -> 15-methyl-3-oxo-hexa-decanoyl-ACP + acyl carrier protein + CO2  (cytosol)
   Genes: 411463.4.peg.877 and 411463.4.peg.882

27. 15-methyl-3-oxo-hexa-decanoyl-ACPNADP+ oxidoreductase
   15-methyl-3-oxo-hexa-decanoyl-ACP + H+ + NADPH <-> 15-methyl-3-hydroxy-hexa-decanoyl-ACP + NADP+  (cytosol)
   Genes: 411463.4.peg.1523 or 411463.4.peg.2254 or 411463.4.peg.854 or 411463.4.peg.881

28. 15-methyl-3-hydroxy-hexa-decanoyl-ACP hydro-lyase
   15-methyl-3-hydroxy-hexa-decanoyl-ACP -> 15-methyl-trans-hexa-dec-2-enoyl-ACP + H2O  (cytosol)
   Genes: 411463.4.peg.884

29. 3-oxoacyl-[acyl-carrier-protein] synthase (n-C16:0), EC 2.3.1.86
   H+ + Malonyl-[acyl-carrier protein] + Myristoyl-ACP (n-C14:0ACP) -> 3-Oxohexadecanoyl-[acyl-carrier protein] + acyl carrier protein + CO2  (cytosol)
   Genes: 411463.4.peg.877 and 411463.4.peg.882

30. 3-oxoacyl-[acyl-carrier-protein] reductase (n-C16:0), EC 1.1.1.100, 2.3.1.-, 2.3.1.85
   3-Oxohexadecanoyl-[acyl-carrier protein] + H+ + NADPH <-> R-3-hydroxypalmitoyl-[acyl-carrier protein] + NADP+  (cytosol)
   Genes: 411463.4.peg.1523 or 411463.4.peg.2254 or 411463.4.peg.854 or 411463.4.peg.881

31. 3-hydroxyacyl-[acyl-carrier-protein] dehydratase (n-C16:0), EC 2.3.1.-, 2.3.1.85, 2.3.1.86
   R-3-hydroxypalmitoyl-[acyl-carrier protein] -> H2O + trans-Hexadec-2-enoyl-[acyl-carrier protein]  (cytosol)
   Genes: 411463.4.peg.884

32. 3-oxoacyl-[acyl-carrier-protein] synthase (n-C18:0), EC 2.3.1.41
   H+ + Malonyl-[acyl-carrier protein] + Palmitoyl-ACP (n-C16:0ACP) -> 3-Oxooctadecanoyl-[acyl-carrier protein] + acyl carrier protein + CO2  (cytosol)
   Genes: 411463.4.peg.877 and 411463.4.peg.882

33. 3-oxoacyl-[acyl-carrier-protein] reductase (n-C18:0), EC 1.1.1.100
   3-Oxooctadecanoyl-[acyl-carrier protein] + H+ + NADPH <-> (R)-3-Hydroxyoctadecanoyl-[acyl-carrier protein] + NADP+  (cytosol)
   Genes: 411463.4.peg.1523 or 411463.4.peg.2254 or 411463.4.peg.854 or 411463.4.peg.881

34. 3-hydroxyacyl-[acyl-carrier-protein] dehydratase (n-C18:0), EC 2.3.1.-, 4.2.1.-, 4.2.1.61
   (R)-3-Hydroxyoctadecanoyl-[acyl-carrier protein] -> H2O + trans-octadec-2-enoyl-[acyl-carrier protein]  (cytosol)
   Genes: 411463.4.peg.884

35. 2-methylpropionyl-ACPmalonyl-[acyl-carrier-protein] C-acyltransferase (decarboxylating)
   2-methylpropionyl-ACP,isobutyryl-ACP + H+ + Malonyl-[acyl-carrier protein] -> 4-methyl-3-oxo-pentanoyl-ACP + acyl carrier protein + CO2  (cytosol)
   Genes: 411463.4.peg.877 and 411463.4.peg.882

36. 4-methyl-3-oxo-pentanoyl-ACPNADP+ oxidoreductase
   4-methyl-3-oxo-pentanoyl-ACP + H+ + NADPH <-> 4-methyl-3-hydroxy-pentanoyl-ACP + NADP+  (cytosol)
   Genes: 411463.4.peg.1523 or 411463.4.peg.2254 or 411463.4.peg.854 or 411463.4.peg.881

37. 4-methyl-3-hydroxy-pentanoyl-ACP hydro-lyase
   4-methyl-3-hydroxy-pentanoyl-ACP -> 4-methyl-trans-pent-2-enoyl-ACP + H2O  (cytosol)
   Genes: 411463.4.peg.884

38. 3-methylbutanoyl-ACPmalonyl-[acyl-carrier-protein] C-acyltransferase (decarboxylating)
   3-methylbutanoyl-ACP,isovaleryl-ACP + H+ + Malonyl-[acyl-carrier protein] -> 5-methyl-3-oxo-hexanoyl-ACP + acyl carrier protein + CO2  (cytosol)
   Genes: 411463.4.peg.877 and 411463.4.peg.882

39. 5-methyl-3-oxo-hexanoyl-ACPNADP+ oxidoreductase
   5-methyl-3-oxo-hexanoyl-ACP + H+ + NADPH <-> 5-methyl-3-hydroxy-hexanoyl-ACP + NADP+  (cytosol)
   Genes: 411463.4.peg.1523 or 411463.4.peg.2254 or 411463.4.peg.854 or 411463.4.peg.881

40. 5-methyl-3-hydroxy-hexanoyl-ACP hydro-lyase
   5-methyl-3-hydroxy-hexanoyl-ACP -> 5-methyl-trans-hex-2-enoyl-ACP + H2O  (cytosol)
   Genes: 411463.4.peg.884

41. 4-methyl-3-oxo-hexanoyl-ACPmalonyl-[acyl-carrier-protein] C-acyltransferase (decarboxylating)
   2-methylbutanoyl-ACP,2-methylbutyryl-ACP + H+ + Malonyl-[acyl-carrier protein] -> 4-methyl-3-oxo-hexanoyl-ACP + acyl carrier protein + CO2  (cytosol)
   Genes: 411463.4.peg.877 and 411463.4.peg.882

42. 4-methyl-3-oxo-hexanoyl-ACPNADP+ oxidoreductase
   4-methyl-3-oxo-hexanoyl-ACP + H+ + NADPH <-> 4-methyl-3-hydroxy-hexanoyl-ACP + NADP+  (cytosol)
   Genes: 411463.4.peg.1523 or 411463.4.peg.2254 or 411463.4.peg.854 or 411463.4.peg.881

43. 4-methyl-3-hydroxy-hexanoyl-ACP hydro-lyase
   4-methyl-3-hydroxy-hexanoyl-ACP -> 4-methyl-trans-hex-2-enoyl-ACP + H2O  (cytosol)
   Genes: 411463.4.peg.884

44. 4-methyl-pentanoyl-ACPmalonyl-[acyl-carrier-protein] C-acyltransferase (decarboxylating)
   4-methyl-pentanoyl-ACP + H+ + Malonyl-[acyl-carrier protein] -> 6-methyl-3-oxo-heptanoyl-ACP + acyl carrier protein + CO2  (cytosol)
   Genes: 411463.4.peg.877 and 411463.4.peg.882

45. 6-methyl-3-oxo-heptanoyl-ACPNADP+ oxidoreductase
   6-methyl-3-oxo-heptanoyl-ACP + H+ + NADPH <-> 6-methyl-3-hydroxy-heptanoyl-ACP + NADP+  (cytosol)
   Genes: 411463.4.peg.1523 or 411463.4.peg.2254 or 411463.4.peg.854 or 411463.4.peg.881

46. 6-methyl-3-hydroxy-heptanoyl-ACP hydro-lyase
   6-methyl-3-hydroxy-heptanoyl-ACP -> 6-methyl-trans-hept-2-enoyl-ACP + H2O  (cytosol)
   Genes: 411463.4.peg.884

47. 4-methyl-hexanoyl-ACPmalonyl-[acyl-carrier-protein] C-acyltransferase (decarboxylating)
   4-methyl-hexanoyl-ACP + H+ + Malonyl-[acyl-carrier protein] -> 6-methyl-3-oxo-octanoyl-ACP + acyl carrier protein + CO2  (cytosol)
   Genes: 411463.4.peg.877 and 411463.4.peg.882

48. 6-methyl-3-oxo-octanoyl-ACPNADP+ oxidoreductase
   6-methyl-3-oxo-octanoyl-ACP + H+ + NADPH <-> 6-methyl-3-hydroxy-octanoyl-ACP + NADP+  (cytosol)
   Genes: 411463.4.peg.1523 or 411463.4.peg.2254 or 411463.4.peg.854 or 411463.4.peg.881

49. 6-methyl-3-hydroxy-octanoyl-ACP hydro-lyase
   6-methyl-3-hydroxy-octanoyl-ACP -> 6-methyl-trans-oct-2-enoyl-ACP + H2O  (cytosol)
   Genes: 411463.4.peg.884

50. 5-methyl-hexanoyl-ACPmalonyl-[acyl-carrier-protein] C-acyltransferase (decarboxylating)
   5-methyl-hexanoyl-ACP + H+ + Malonyl-[acyl-carrier protein] -> 7-methyl-3-oxo-octanoyl-ACP + acyl carrier protein + CO2  (cytosol)
   Genes: 411463.4.peg.877 and 411463.4.peg.882

51. 7-methyl-3-oxo-octanoyl-ACPNADP+ oxidoreductase
   7-methyl-3-oxo-octanoyl-ACP + H+ + NADPH <-> 7-methyl-3-hydroxy-octanoyl-ACP + NADP+  (cytosol)
   Genes: 411463.4.peg.1523 or 411463.4.peg.2254 or 411463.4.peg.854 or 411463.4.peg.881

52. 7-methyl-3-hydroxy-octanoyl-ACP hydro-lyase
   7-methyl-3-hydroxy-octanoyl-ACP -> 7-methyl-trans-oct-2-enoyl-ACP + H2O  (cytosol)
   Genes: 411463.4.peg.884

53. 3-oxoacyl-[acyl-carrier-protein] synthase (n-C6:0), EC 2.3.1.86
   Butyryl-ACP (n-C4:0ACP) + H+ + Malonyl-[acyl-carrier protein] -> 3-Oxohexanoyl-[acyl-carrier protein] + acyl carrier protein + CO2  (cytosol)
   Genes: 411463.4.peg.877 and 411463.4.peg.882

54. 3-oxoacyl-[acyl-carrier-protein] reductase (n-C6:0), EC 1.1.1.100, 2.3.1.-, 2.3.1.85
   3-Oxohexanoyl-[acyl-carrier protein] + H+ + NADPH <-> (R)-3-Hydroxyhexanoyl-[acyl-carrier protein] + NADP+  (cytosol)
   Genes: 411463.4.peg.1523 or 411463.4.peg.2254 or 411463.4.peg.854 or 411463.4.peg.881

55. 3-hydroxyacyl-[acyl-carrier-protein] dehydratase (n-C6:0), EC 2.3.1.-, 2.3.1.85, 2.3.1.86
   (R)-3-Hydroxyhexanoyl-[acyl-carrier protein] -> H2O + trans-Hex-2-enoyl-[acyl-carrier protein]  (cytosol)
   Genes: 411463.4.peg.884

56. 6-methyl-heptanoyl-ACPmalonyl-[acyl-carrier-protein] C-acyltransferase (decarboxylating)
   6-methyl-heptanoyl-ACP + H+ + Malonyl-[acyl-carrier protein] -> 8-methyl-3-oxo-nonanoyl-ACP + acyl carrier protein + CO2  (cytosol)
   Genes: 411463.4.peg.877 and 411463.4.peg.882

57. 8-methyl-3-oxo-nonanoyl-ACPNADP+ oxidoreductase
   8-methyl-3-oxo-nonanoyl-ACP + H+ + NADPH <-> 8-methyl-3-hydroxy-nonanoyl-ACP + NADP+  (cytosol)
   Genes: 411463.4.peg.1523 or 411463.4.peg.2254 or 411463.4.peg.854 or 411463.4.peg.881

58. 8-methyl-3-hydroxy-nonanoyl-ACP hydro-lyase
   8-methyl-3-hydroxy-nonanoyl-ACP -> 8-methyl-trans-non-2-enoyl-ACP + H2O  (cytosol)
   Genes: 411463.4.peg.884

59. 6-methyl-octanoyl-ACPmalonyl-[acyl-carrier-protein] C-acyltransferase (decarboxylating)
   6-methyl-octanoyl-ACP + H+ + Malonyl-[acyl-carrier protein] -> 8-methyl-3-oxo-decanoyl-ACP + acyl carrier protein + CO2  (cytosol)
   Genes: 411463.4.peg.877 and 411463.4.peg.882

60. 8-methyl-3-oxo-decanoyl-ACPNADP+ oxidoreductase
   8-methyl-3-oxo-decanoyl-ACP + H+ + NADPH <-> 8-methyl-3-hydroxy-decanoyl-ACP + NADP+  (cytosol)
   Genes: 411463.4.peg.1523 or 411463.4.peg.2254 or 411463.4.peg.854 or 411463.4.peg.881

61. 8-methyl-3-hydroxy-decanoyl-ACP hydro-lyase
   8-methyl-3-hydroxy-decanoyl-ACP -> 8-methyl-trans-dec-2-enoyl-ACP + H2O  (cytosol)
   Genes: 411463.4.peg.884

62. 7-methyl-octanoyl-ACPmalonyl-[acyl-carrier-protein] C-acyltransferase (decarboxylating)
   7-methyl-octanoyl-ACP + H+ + Malonyl-[acyl-carrier protein] -> 9-methyl-3-oxo-decanoyl-ACP + acyl carrier protein + CO2  (cytosol)
   Genes: 411463.4.peg.877 and 411463.4.peg.882

63. 9-methyl-3-oxo-decanoyl-ACPNADP+ oxidoreductase
   9-methyl-3-oxo-decanoyl-ACP + H+ + NADPH <-> 9-methyl-3-hydroxy-decanoyl-ACP + NADP+  (cytosol)
   Genes: 411463.4.peg.1523 or 411463.4.peg.2254 or 411463.4.peg.854 or 411463.4.peg.881

64. 9-methyl-3-hydroxy-decanoyl-ACP hydro-lyase
   9-methyl-3-hydroxy-decanoyl-ACP -> 9-methyl-trans-dec-2-enoyl-ACP + H2O  (cytosol)
   Genes: 411463.4.peg.884

65. 3-oxoacyl-[acyl-carrier-protein] synthase (n-C8:0), EC 2.3.1.86
   H+ + Hexanoyl-ACP (n-C6:0ACP) + Malonyl-[acyl-carrier protein] -> 3-Oxooctanoyl-[acyl-carrier protein] + acyl carrier protein + CO2  (cytosol)
   Genes: 411463.4.peg.877 and 411463.4.peg.882

66. 3-oxoacyl-[acyl-carrier-protein] reductase (n-C8:0), EC 1.1.1.100, 2.3.1.-, 2.3.1.85
   3-Oxooctanoyl-[acyl-carrier protein] + H+ + NADPH <-> (R)-3-Hydroxyoctanoyl-[acyl-carrier protein] + NADP+  (cytosol)
   Genes: 411463.4.peg.1523 or 411463.4.peg.2254 or 411463.4.peg.854 or 411463.4.peg.881

67. 3-hydroxyacyl-[acyl-carrier-protein] dehydratase (n-C8:0), EC 2.3.1.-, 2.3.1.85, 2.3.1.86
   (R)-3-Hydroxyoctanoyl-[acyl-carrier protein] -> H2O + trans-Oct-2-enoyl-[acyl-carrier protein]  (cytosol)
   Genes: 411463.4.peg.884

68. 8-methyl-decanoyl-ACPmalonyl-[acyl-carrier-protein] C-acyltransferase (decarboxylating)
   8-methyl-decanoyl-ACP + H+ + Malonyl-[acyl-carrier protein] -> 10-methyl-3-oxo-dodecanoyl-ACP + acyl carrier protein + CO2  (cytosol)
   Genes: 411463.4.peg.877 and 411463.4.peg.882

69. 10-methyl-3-oxo-dodecanoyl-ACPNADP+ oxidoreductase
   10-methyl-3-oxo-dodecanoyl-ACP + H+ + NADPH <-> 10-methyl-3-hydroxy-dodecanoyl-ACP + NADP+  (cytosol)
   Genes: 411463.4.peg.1523 or 411463.4.peg.2254 or 411463.4.peg.854 or 411463.4.peg.881

70. 10-methyl-3-hydroxy-dodecanoyl-ACP hydro-lyase
   10-methyl-3-hydroxy-dodecanoyl-ACP -> 10-methyl-trans-dodec-2-enoyl-ACP + H2O  (cytosol)
   Genes: 411463.4.peg.884

71. 8-methyl-nonanoyl-ACPmalonyl-[acyl-carrier-protein] C-acyltransferase (decarboxylating)
   8-methyl-nonanoyl-ACP + H+ + Malonyl-[acyl-carrier protein] -> 10-methyl-3-oxo-undecanoyl-ACP + acyl carrier protein + CO2  (cytosol)
   Genes: 411463.4.peg.877 and 411463.4.peg.882

72. 10-methyl-3-oxo-undecanoyl-ACPNADP+ oxidoreductase
   10-methyl-3-oxo-undecanoyl-ACP + H+ + NADPH <-> 10-methyl-3-hydroxy-undecanoyl-ACP + NADP+  (cytosol)
   Genes: 411463.4.peg.1523 or 411463.4.peg.2254 or 411463.4.peg.854 or 411463.4.peg.881

73. 10-methyl-3-hydroxy-undecanoyl-ACP hydro-lyase
   10-methyl-3-hydroxy-undecanoyl-ACP -> 10-methyl-trans-undec-2-enoyl-ACP + H2O  (cytosol)
   Genes: 411463.4.peg.884

74. 9-methyl-decanoyl-ACPmalonyl-[acyl-carrier-protein] C-acyltransferase (decarboxylating)
   9-methyl-decanoyl-ACP + H+ + Malonyl-[acyl-carrier protein] -> 11-methyl-3-oxo-dodecanoyl-ACP + acyl carrier protein + CO2  (cytosol)
   Genes: 411463.4.peg.877 and 411463.4.peg.882

75. 11-methyl-3-oxo-dodecanoyl-ACPNADP+ oxidoreductase
   11-methyl-3-oxo-dodecanoyl-ACP + H+ + NADPH <-> 11-methyl-3-hydroxy-dodecanoyl-ACP + NADP+  (cytosol)
   Genes: 411463.4.peg.1523 or 411463.4.peg.2254 or 411463.4.peg.854 or 411463.4.peg.881

76. 11-methyl-3-hydroxy-dodecanoyl-ACP hydro-lyase
   11-methyl-3-hydroxy-dodecanoyl-ACP -> 11-methyl-trans-dodec-2-enoyl-ACP + H2O  (cytosol)
   Genes: 411463.4.peg.884

77. 3-hydroxyacyl-CoA ((R)-3-hydroxybutanoyl-CoA)
   (R)-3-hydroxybutanoyl-CoA(4-) <-> crotonoyl-CoA(4-) + H2O  (cytosol)
   Genes: 411463.4.peg.2407

78. 3-hydroxyacyl-CoA dehydratase (3-hydroxybutanoyl-CoA), EC 4.2.1.150, 4.2.1.17, 4.2.1.55
   (S)-3-hydroxybutanoyl-CoA(4-) <-> crotonoyl-CoA(4-) + H2O  (cytosol)

79. fatty-acid--CoA ligase (tetradecanoate)
   ATP + CoA + tetradecanoate (n-C14:0) <-> AMP + Diphosphate + Tetradecanoyl-CoA (n-C14:0CoA)  (cytosol)
   Genes: 411463.4.peg.1730 or 411463.4.peg.1981

80. fatty-acid--CoA ligase (hexadecanoate), EC 6.2.1.3
   ATP + CoA + Hexadecanoate (n-C16:0) <-> AMP + Palmitoyl-CoA (n-C16:0CoA) + Diphosphate  (cytosol)
   Genes: 411463.4.peg.1730 or 411463.4.peg.1981

81. Fatty-Acid- Coenzyme A Ligase (Hexadecenoate)
   ATP + CoA + Hexadecenoate (n-C16:1) <-> AMP + Hexadecenoyl-CoA (n-C16:1CoA) + Diphosphate  (cytosol)
   Genes: 411463.4.peg.1730 or 411463.4.peg.1981

82. fatty-acid--CoA ligase (octadecanoate), EC 6.2.1.3
   ATP + CoA + octadecanoate (n-C18:0) <-> AMP + Diphosphate + Stearoyl-CoA (n-C18:0CoA)  (cytosol)
   Genes: 411463.4.peg.1730 or 411463.4.peg.1981

83. fatty-acid--CoA ligase (octadecenoate)
   ATP + CoA + octadecenoate (n-C18:1) <-> AMP + Octadecenoyl-CoA (n-C18:1CoA) + Diphosphate  (cytosol)
   Genes: 411463.4.peg.1730 or 411463.4.peg.1981

84. fatty-acid--CoA ligase (ANTEISO15)
   ATP + CoA + Fatty acid (Anteiso-C15:0) <-> fa4coa,Anteiso-C15:0 CoA Anteisopentadecanoyl-CoA + AMP + Diphosphate  (cytosol)
   Genes: 411463.4.peg.1730 or 411463.4.peg.1981

85. fatty-acid--CoA ligase (ANTEISO17)
   ATP + CoA + Fatty acid (Anteiso-C17:0) <-> fa12coa,Anteiso-C17:0 CoA Anteisoheptadecanoyl-CoA + AMP + Diphosphate  (cytosol)
   Genes: 411463.4.peg.1730 or 411463.4.peg.1981

86. fatty-acid--CoA ligase (ISO14)
   ATP + CoA + Fatty acid (Iso-C14:0) <-> AMP + fa1coa,Iso-C14:0 CoA Isotetradecanoyl-CoA + Diphosphate  (cytosol)
   Genes: 411463.4.peg.1730 or 411463.4.peg.1981

87. fatty-acid--CoA ligase (ISO15)
   ATP + CoA + Fatty acid (Iso-C15:0) <-> AMP + fa3coa,Iso-C15:0 CoA Isopentadecanoyl-CoA + Diphosphate  (cytosol)
   Genes: 411463.4.peg.1730 or 411463.4.peg.1981

88. fatty-acid--CoA ligase (ISO16)
   ATP + CoA + Fatty acid (iso-C16:0) <-> AMP + fa6coa,Iso-C16:0 CoA Isohexadecanoyl-CoA + Diphosphate  (cytosol)
   Genes: 411463.4.peg.1730 or 411463.4.peg.1981

89. fatty-acid--CoA ligase (ISO17)
   ATP + CoA + Fatty acid (Iso-C17:0) <-> AMP + fa11coa, Iso-C17:0 CoA Isoheptadecanoyl-CoA + Diphosphate  (cytosol)
   Genes: 411463.4.peg.1730 or 411463.4.peg.1981

90. 3-hydroxyacyl-CoA dehydrogenase (acetoacetyl-CoA), EC 1.1.1.35
   Acetoacetyl-CoA + H+ + NADH <-> (S)-3-hydroxybutanoyl-CoA(4-) + NAD+  (cytosol)
   Genes: 411463.4.peg.2408

91. 3-hydroxyacyl-CoA dehydrogenase (3-oxohexanoyl-CoA), EC 1.1.1.211, 1.1.1.35
   3-Oxohexanoyl-CoA + H+ + NADH <-> (S)-3-Hydroxyhexanoyl-CoA + NAD+  (cytosol)
   Genes: 411463.4.peg.2408

92. 3-hydroxyacyl-CoA dehydrogenase (3-oxooctanoyl-CoA), EC 1.1.1.211, 1.1.1.35
   3-Oxooctanoyl-CoA + H+ + NADH <-> (S)-3-Hydroxyoctanoyl-CoA + NAD+  (cytosol)
   Genes: 411463.4.peg.2408

93. 3-hydroxyacyl-CoA dehydrogenase (3-oxodecanoyl-CoA), EC 1.1.1.211, 1.1.1.35
   3-Oxodecanoyl-CoA + H+ + NADH <-> (S)-3-Hydroxydecanoyl-CoA + NAD+  (cytosol)
   Genes: 411463.4.peg.2408

94. 3-hydroxyacyl-CoA dehydrogenase (3-oxododecanoyl-CoA), EC 1.1.1.211, 1.1.1.35
   3-Oxododecanoyl-CoA + H+ + NADH <-> (S)-3-Hydroxydodecanoyl-CoA + NAD+  (cytosol)
   Genes: 411463.4.peg.2408

95. 3-hydroxyacyl-CoA dehydrogenase (3-oxotetradecanoyl-CoA), EC 1.1.1.211, 1.1.1.35
   3-Oxotetradecanoyl-CoA + H+ + NADH <-> (S)-3-Hydroxytetradecanoyl-CoA + NAD+  (cytosol)
   Genes: 411463.4.peg.2408

96. 3-hydroxyacyl-CoA dehydrogenase (3-oxohexadecanoyl-CoA), EC 1.1.1.211, 1.1.1.35
   3-oxopalmitoyl-CoA(4-) + H+ + NADH <-> (S)-3-Hydroxyhexadecanoyl-CoA + NAD+  (cytosol)
   Genes: 411463.4.peg.2408

97. 3-hydroxyacyl-CoA dehydrogenase (2-Methylacetoacetyl-CoA), EC 1.1.1.178, 1.1.1.35
   (2S,3S)-3-hydroxy-2-methylbutanoyl-CoA(4-) + NAD+ <-> 2-methylacetoacetyl-CoA(4-) + H+ + NADH  (cytosol)
   Genes: 411463.4.peg.2408

98. 3-hydroxyadipyl-CoA dehydrogenase (NADH), EC 1.1.1.157, 1.1.1.35
   (3S)-3-Hydroxyadipyl-CoA + NAD+ -> H+ + NADH + 3-Oxoadipyl-CoA  (cytosol)
   Genes: 411463.4.peg.2408

99. beta-ketoacyl-ACP synthase, EC 2.3.1.-, 2.3.1.179, 2.3.1.180
   Acetyl-ACP + H+ + Malonyl-[acyl-carrier protein] -> acyl carrier protein + Acetoacetyl-ACP + CO2  (cytosol)
   Genes: 411463.4.peg.877 and 411463.4.peg.882

100. 3-oxoacyl-[acyl-carrier-protein] reductase (n-C4:0), EC 1.1.1.100
   Acetoacetyl-ACP + H+ + NADPH <-> (3R)-3-Hydroxyacyl-[acyl-carrier protein] + NADP+  (cytosol)
   Genes: 411463.4.peg.1523 or 411463.4.peg.2254 or 411463.4.peg.854 or 411463.4.peg.881

101. 3-hydroxyacyl-[acyl-carrier-protein] dehydratase (n-C4:0), EC 4.2.1.58
   (3R)-3-Hydroxyacyl-[acyl-carrier protein] -> But-2-enoyl-[acyl-carrier protein] + H2O  (cytosol)
   Genes: 411463.4.peg.884

102. 3-hydroxy-palmetoyl-ACP synthesis
   2 H+ + Malonyl-[acyl-carrier protein] + Myristoyl-ACP (n-C14:0ACP) + NADPH -> R-3-hydroxypalmitoyl-[acyl-carrier protein] + acyl carrier protein + CO2 + NADP+  (cytosol)

Genes: 411463.4.peg.884, 411463.4.peg.1523, 411463.4.peg.2254, 411463.4.peg.854, 411463.4.peg.881, 411463.4.peg.877, 411463.4.peg.882, 411463.4.peg.2407, 411463.4.peg.1730, 411463.4.peg.1981, 411463.4.peg.2408